Phospholipid Biosynthesis CL(10:0/20:1(11Z)/20:1(13Z)/22:0) (PW757396)

Organism: Escherichia coli
Category: Metabolic

Description
Phospholipids are membrane components in E. coli. The major phospholipids of E. coli are phosphatidylethanolamine, phosphatidylglycerol and cardiolipin. All phospholipids contain sn-glycerol-3-phosphate esterified with fatty acids at the sn-1 and sn-2 positions. The reaction starts from a glycerone phosphate (dihydroxyacetone phosphate) produced in glycolysis. The glycerone phosphate is transformed to a sn-glycerol 3-phosphate (glycerol 3 phosphate) by NADPH driven glycerol-3-phosphate dehydrogenase. Sn-glycerol 3-phosphate is transformed to a 1-acyl-sn-glycerol 3-phosphate(1-oleyl-2-lyso-phosphatidate , 1-palmitoylglycerol 3-phosphate , 1-stearoyl-sn-glycerol 3-phosphate). This can be achieve by a sn-glycerol-3-phosphate 1-0-acyltransferase that interacts either with a long-chain acyl-CoA or with an acyl-[acp]. The 1-acyl-sn-glycerol 3-phosphate is transformed into a 1,2-diacyl-sn-glycerol 3-phosphate through a 1-acylglycerol-3-phosphate O-acyltransferase. This compound is then converted into a CPD-diacylglycerol through a CTP (phosphatidate cytididyltransferase. CPD-diacylglycerol can be transformed either to a L-1-phosphatidylserine or a L-1-phosphatidylglycerol-phosphate through a phosphatidylserine synthase or a phosphatidylglycerophosphate synthase respectively. The L-1-phosphatidylserine transforms into L-1-phosphatidylethanolamine through a phosphatidylserine decarboxylase, o the other hand L-1-phosphatidylglycerol-phosphate gets transformed into a L-1-phosphatidyl-glycerol through a phosphatidylglycerophosphatase. These 2 products combines produce a cardiolipin and a ethanolamine. The L-1 phosphatidyl-glycerol can also interact with cardiolipin synthase resulting in a glycerol and a cardiolipin.

References
PMID 26443744